One subsystem of KBase model GCF_001953195.1, a genome-scale metabolic model of Acinetobacter soli: 22 reactions and 16 genes.
The model file names no subsystems; reactions are grouped by the subsystem or pathway that their identifiers have in BiGG, VMH, KEGG or MetaCyc, so a group may be only a fragment of its pathway.

1. Uroporphyrinogen I carboxy-lyase, EC 4.1.1.37
   4 H+ + UroporphyrinogenI ⇌ 4 CO2 + CoproporphyrinogenI  (cytosol)
   Genes: BEN76_RS02285

2. 5-aminolevulinate hydro-lyase (adding 5-aminolevulinate and cyclizing; porphobilinogen-forming), EC 4.2.1.24
   2 5-Aminolevulinate → 2 H2O + H+ + Porphobilinogen  (cytosol)
   Genes: BEN76_RS09015

3. porphobilinogen:(4-[2-carboxyethyl]-3-[carboxymethyl]pyrrol-2-yl)methyltransferase (hydrolysing), EC 2.5.1.61, 4.3.1.8
   H2O + 4 Porphobilinogen → 4 NH3 + Hydroxymethylbilane  (cytosol)
   Genes: BEN76_RS14575

4. Hydroxymethylbilane hydro-lyase(cyclizing), EC 4.2.1.75
   Hydroxymethylbilane ⇌ H2O + UroporphyrinogenIII  (cytosol)
   Genes: BEN76_RS14580

5. Uroporphyrinogen-III carboxy-lyase, EC 4.1.1.37
   4 H+ + UroporphyrinogenIII ⇌ 4 CO2 + CoproporphyrinogenIII  (cytosol)
   Genes: BEN76_RS02285

6. Coproporphyrinogen:oxygen oxidoreductase(decarboxylating), EC 1.3.3.3
   O2 + 2 H+ + CoproporphyrinogenIII ⇌ 2 H2O + 2 CO2 + ProtoporphyrinogenIX  (cytosol)
   Genes: BEN76_RS11310

7. Protoporphyrinogen-IX:oxygen oxidoreductase, EC 1.3.3.4
   3 O2 + 2 ProtoporphyrinogenIX → 6 H2O + 2 Protoporphyrin  (cytosol)

8. protoheme ferro-lyase (protoporphyrin-forming), EC 4.99.1.1
   Protoporphyrin + Fe2+ ⇌ Heme + 2 H+  (cytosol)
   Genes: BEN76_RS11325

9. protoheme IX farnesyltransferase, EC 2.5.1.-
   H2O + Heme + Farnesyldiphosphate ⇌ PPi + H+ + hemeO  (cytosol)
   Genes: BEN76_RS02485

10. (S)-4-Amino-5-oxopentanoate 4,5-aminomutase, EC 5.4.3.8
   5-Aminolevulinate ⇌ L-Glutamate1-semialdehyde  (cytosol)
   Genes: BEN76_RS07815

11. L-glutamate-semialdehyde: NADP+ oxidoreductase(L-glutamyl-tRNA(Glu)-forming), EC 1.2.1.70
   NADPH + H+ + L-Glutamyl-tRNA-Glu ⇌ NADP + L-Glutamate1-semialdehyde + tRNA-Glu  (cytosol)
   Genes: BEN76_RS00550

12. L-Glutamate:tRNA(Glu) ligase (AMP-forming), EC 6.1.1.17, 6.1.1.24
   ATP + L-Glutamate + tRNA-Glu → PPi + AMP + H+ + L-Glutamyl-tRNA-Glu  (cytosol)
   Genes: BEN76_RS11810

13. Nicotinate-nucleotide:dimethylbenzimidazole phospho-D-ribosyltransferase, EC 2.4.2.21
   Nicotinate ribonucleotide + Dimethylbenzimidazole ⇌ H+ + Niacin + alpha-Ribazole 5'-phosphate  (cytosol)
   Genes: BEN76_RS04615

14. alpha-ribazole 5-phosphate phosphatase, EC 3.1.3.73
   H2O + alpha-Ribazole 5'-phosphate → Phosphate + alpha-Ribazole  (cytosol)
   Genes: BEN76_RS04620

15. Adenosylcobalamin 5'-phosphate synthase, EC 2.7.8.26
   alpha-Ribazole + Adenosylcobinamide-GDP ⇌ H+ + GMP + Calomide  (cytosol)
   Genes: BEN76_RS04625

16. S-Adenosyl-L-methionine:uroporphyrin-III C-methyltransferase, EC 4.99.1.4
   2 H+ + Siroheme ⇌ Sirohydrochlorin + Fe2+  (cytosol)
   Genes: BEN76_RS00405

17. Fe(II):oxygen oxidoreductase, EC 1.16.3.1
   O2 + 4 H+ + 4 Fe2+ ⇌ 2 H2O + 4 fe3  (cytosol)
   Genes: BEN76_RS07795

18. S-Adenosyl-L-methionine:uroporphyrin-III C-methyltransferase, EC 1.3.1.76
   NAD + Precorrin 2 → NADH + 2 H+ + Sirohydrochlorin  (cytosol)

19. ATP:cobinamide Cobeta-adenosyltransferase, EC 2.5.1.17
   ATP + H+ + Cobinamide → Triphosphate + Adenosyl cobinamide  (cytosol)

20. Adenosyl cobinamide kinase, EC 2.7.1.156
   ATP + Adenosyl cobinamide ⇌ ADP + H+ + Adenosyl cobinamide phosphate  (cytosol)
   Genes: BEN76_RS04610

21. Adenosyl cobinamide phosphate guanyltransferase, EC 2.7.7.62
   GTP + Adenosyl cobinamide phosphate ⇌ PPi + H+ + Adenosylcobinamide-GDP  (cytosol)
   Genes: BEN76_RS04610

22. rxn04413, EC 2.7.1.156
   GTP + Adenosyl cobinamide ⇌ GDP + H+ + Adenosyl cobinamide phosphate  (cytosol)
   Genes: BEN76_RS04610

Subsystem: Porphyrin and chlorophyll metabolism